Tryptophan metabolism in Saccharomyces cerevisiae S288C
Subsystem of The Consensus Genome-Scale Metabolic Model of Yeast (hongzhonglu/digital_cell_course), a genome-scale metabolic model of Saccharomyces cerevisiae S288C. It holds 12 reactions and 12 genes.

reaction | equation | compartment | EC | gene rule | PMID
aldehyde dehydrogenase (indole-3-acetaldehyde, NAD) | H2O + indol-3-ylacetaldehyde + NAD -> 2 H+ + indole-3-acetate + NADH | mitochondrion | 1.2.1.5 | ALD4 | -
aldehyde dehydrogenase (indole-3-acetaldehyde, NADP) | H2O + indol-3-ylacetaldehyde + NADP(+) -> 2 H+ + indole-3-acetate + NADPH | mitochondrion | 1.2.1.5 | ALD5 or ALD4 | 9675847
indole-3-pyruvate decarboxylase | H+ + indole-3-pyruvate -> carbon dioxide + indol-3-ylacetaldehyde | cytoplasm | 4.1.1.-, 4.1.1.1, 4.1.1.43, 4.1.1.74 | PDC6 or PDC1 or PDC5 | 12902239
aldehyde dehydrogenase (indole-3-acetaldehyde, NADP) | H2O + indol-3-ylacetaldehyde + NADP(+) -> 2 H+ + indole-3-acetate + NADPH | cytoplasm | 1.2.1.4 | ALD6 | -
L-tryptophan:oxygen 2,3-oxidoreductase (decyclizing) | L-tryptophan + oxygen -> N-formyl-L-kynurenine | cytoplasm | 1.13.11.52 | BNA2 | 12062417
N-formyl-L-kynurenine amidohydrolase | H2O + N-formyl-L-kynurenine -> formate + H+ + L-kynurenine | cytoplasm | 3.5.1.9 | BNA7 | 18205391
kynurenine 3-monooxygenase | H+ + L-kynurenine + NADPH + oxygen -> 3-hydroxy-L-kynurenine + H2O + NADP(+) | cytoplasm | 1.14.13.9 | BNA4 | 12062417
3-hydroxy-L-kynurenine hydrolase | 3-hydroxy-L-kynurenine + H2O -> 3-hydroxyanthranilate + H+ + L-alanine | cytoplasm | 3.7.1.3 | BNA5 | -
3-hydroxyanthranilate 3,4-dioxygenase | 3-hydroxyanthranilate + oxygen -> 2-amino-3-carboxymuconate-6-semialdehyde | cytoplasm | 1.13.11.6 | BNA1 | 9539135
spontaneous 2-amino-3-carboxymuconate-6-semialdehyde to quinolinate | 2-amino-3-carboxymuconate-6-semialdehyde -> H+ + H2O + quinolinate | cytoplasm | - | - | 18205391
spontaneous kynurenic acid to quinaldic acid | 2 H+ + NADPH + kynurenic acid -> H2O + NADP(+) + quinaldic acid | cytoplasm | - | - | 18205391
Indole-3-acetamide amidohydrolase | H2O + (Indol-3-yl)acetamide -> ammonium + indole-3-acetate | cytoplasm | 3.5.1.4 | AMD2 | -